One subsystem of AGORA2 Bacillus atrophaeus ATCC 9372 1, a genome-scale metabolic model of Bacillus atrophaeus ATCC 9372 1, version 2.01: 21 reactions and 17 genes.

- 2 ATP + L-glutamine + H2O + Bicarbonate -> 2 ADP + Carbamoyl phosphate + L-glutamate + 2 H+ + phosphate in the cytosol. Carbamoyl-Phosphate Synthase (Glutamine-Hydrolysing) (EC 6.3.5.5), encoded by 903520.3.1276_1.peg or 903520.3.1277_4.peg or 903520.3.1756_1.peg or 903520.3.1757_4.peg.
- L-aspartate + Carbamoyl phosphate -> N-Carbamoyl-L-aspartate + H+ + phosphate in the cytosol. aspartate carbamoyltransferase (EC 2.1.3.2), encoded by 903520.3.1279_5.peg.
- (S)-dihydroorotate + H2O <-> N-Carbamoyl-L-aspartate + H+ in the cytosol. Dihydroorotase (EC 3.5.2.3), encoded by 903520.3.1278_6.peg.
- ATP + L-glutamine + H2O + UTP -> ADP + CTP + L-glutamate + 2 H+ + phosphate in the cytosol. CTP Synthase (Glutamine) (EC 6.3.4.2), encoded by 903520.3.438_19.peg.
- Orotate + 5-Phospho-alpha-D-ribose 1-diphosphate -> Orotidine 5-phosphate + Diphosphate in the cytosol. Orotidine-5-phosphate pyrophosphate phosphoribosyltransferase (EC 2.4.2.10), encoded by 903520.3.1272_13.peg.
- H+ + Orotidine 5-phosphate -> CO2 + UMP in the cytosol. Orotidine-5-Phosphate Decarboxylase (EC 4.1.1.23), encoded by 903520.3.1273_14.peg.
- ATP + Uridine -> ADP + H+ + UMP in the cytosol. Uridine Kinase (ATP:Uridine) (EC 2.7.1.213, 2.7.1.48), encoded by BATRMS_RS16480 or udk [WP_003325330.1].
- Cytidine + dCTP -> CMP + dCDP + H+ in the cytosol. cytidine kinase (dCTP:Cytidine) (EC 2.7.1.48), encoded by BATRMS_RS16480.
- Cytidine + dUTP -> CMP + dUDP + H+ in the cytosol. cytidine kinase (dUTP:Cytidine) (EC 2.7.1.48), encoded by BATRMS_RS16480.
- Cytidine + dATP -> CMP + dADP + H+ in the cytosol. cytidine kinase (dATP:Cytidine) (EC 2.7.1.48), encoded by BATRMS_RS16480.
- Cytidine + dGTP -> CMP + dGDP + H+ in the cytosol. cytidine kinase (dGTP:Cytidine) (EC 2.7.1.48), encoded by BATRMS_RS16480.
- Cytidine + dTTP -> CMP + dTDP + H+ in the cytosol. cytidine kinase (dTTP:Cytidine) (EC 2.7.1.48), encoded by BATRMS_RS16480.
- GTP + Uridine -> GDP + H+ + UMP in the cytosol. uridine kinase (GTP:Uridine) (EC 2.7.1.48), encoded by BATRMS_RS16480 or udk [WP_003325330.1].
- ITP(3-) + Uridine -> H+ + IDP(3-) + UMP in the cytosol. uridine kinase (ITP:Uridine) (EC 2.7.1.48), encoded by BATRMS_RS16480 or udk [WP_003325330.1].
- Uridine + UTP -> H+ + UDP + UMP in the cytosol. uridine kinase (UTP:Uridine) (EC 2.7.1.48), encoded by BATRMS_RS16480.
- dCTP + Uridine -> dCDP + H+ + UMP in the cytosol. uridine kinase (dCTP:Uridine) (EC 2.7.1.48), encoded by BATRMS_RS16480.
- dUTP + Uridine -> dUDP + H+ + UMP in the cytosol. uridine kinase (dUTP:Uridine) (EC 2.7.1.48), encoded by BATRMS_RS16480.
- dATP + Uridine -> dADP + H+ + UMP in the cytosol. uridine kinase (dATP:Uridine) (EC 2.7.1.48), encoded by BATRMS_RS16480.
- dGTP + Uridine -> dGDP + H+ + UMP in the cytosol. uridine kinase (dGTP:Uridine) (EC 2.7.1.48), encoded by BATRMS_RS16480.
- dTTP + Uridine -> dTDP + H+ + UMP in the cytosol. uridine kinase (dTTP:Uridine) (EC 2.7.1.48), encoded by BATRMS_RS16480.
- alpha-D-Ribose 5-phosphate + uracil <-> H2O + Pseudouridine 5-phosphate in the cytosol. yUMP synthetase (EC 4.2.1.70), encoded by (BATRMS_RS05500 and BATRMS_RS18565) or (BATRMS_RS03355 and BATRMS_RS06105 and (BATRMS_RS14620 or rluB [WP_004429689.1]) and unknown genes.

Genes: 903520.3.1279_5.peg, 903520.3.1276_1.peg, 903520.3.1277_4.peg, 903520.3.1756_1.peg, 903520.3.1757_4.peg, 903520.3.438_19.peg, 903520.3.1278_6.peg, 903520.3.1273_14.peg, 903520.3.1272_13.peg, BATRMS_RS16480, udk, BATRMS_RS05500, BATRMS_RS18565, BATRMS_RS03355, BATRMS_RS06105, BATRMS_RS14620, rluB

Subsystem: Pyrimidine synthesis